Aminobenzoate degradation in an organism or community that the file does not name
Subsystem of iVnat (biosustain/iVnat), a genome-scale metabolic model of an organism or community that the file does not name. It holds 5 reactions and 10 genes.
The model file names no subsystems; reactions are grouped by the subsystem or pathway that their identifiers have in BiGG, VMH, KEGG or MetaCyc, so a group may be only a fragment of its pathway.

1. rxn03721 (rxn03721_c0), EC 3.1.8.1
   DNTP + H2O <-> H plus + DETP + PNP  (cytosol_0)
   Genes: PN96_RS17300_CDS_1 or PN96_RS17300

2. rxn03837 (rxn03837_c0), EC 3.1.8.1
   H2O + Paraoxon <-> H plus + Diethylphosphoric_acid + PNP  (cytosol_0)
   Genes: PN96_RS17300 or PN96_RS17300_CDS_1

3. rxn03882 (rxn03882_c0), EC 6.4.1.-
   CO2 + H2O + Phenylphosphate <-> 4_Hydroxybenzoate + 2 H plus + Phosphate  (cytosol_0)
   Genes: PN96_RS21775_CDS_1 or PN96_RS19295_CDS_1

4. 4 hydroxybenzoate carboxy lyase phenol forming (rxn00921_c0), EC 4.1.1.61
   4_Hydroxybenzoate + H plus <-> CO2 + Phenol  (cytosol_0)
   Genes: PN96_RS14650_CDS_1 or PN96_RS14650

5. 4-Nitrophenyl phosphate phosphohydrolase (rxn02166_c0), EC 3.1.3.1, 3.1.3.2, 3.1.3.41
   H2O + 4 Nitrophenyl phosphate -> PNP + Phosphate  (cytosol_0)
   Genes: PN96_RS03055 or PN96_RS03055_CDS_1 or PN96_RS07380_CDS_1 or PN96_RS22780

Genes: PN96_RS17300_CDS_1, PN96_RS17300, PN96_RS21775_CDS_1, PN96_RS19295_CDS_1, PN96_RS03055, PN96_RS03055_CDS_1, PN96_RS07380_CDS_1, PN96_RS22780, PN96_RS14650_CDS_1, PN96_RS14650